Pathway: Metabolic pathways - Entomobacter blattae (part 4 of 6)
KEGG pathway ebla01100
Organism: Entomobacter blattae (Prokaryotes > Bacteria > Alphaproteobacteria > Entomobacter)
Derived from the reference map by orthology, which does not show that the pathway is active here.

## C5 isoprenoid biosynthesis, non-mevalonate pathway (module M00096, partly present)
(6) 2-C-Methyl-D-erythritol 2,4-cyclodiphosphate <=> 1-Hydroxy-2-methyl-2-butenyl 4-diphosphate. 2-C-Methyl-D-erythritol 2,4-cyclodiphosphate + 2 Reduced ferredoxin <=> 1-Hydroxy-2-methyl-2-butenyl 4-diphosphate + H2O + 2 Oxidized ferredoxin (R08689, EC 1.17.7.1). Catalysed by (E)-4-hydroxy-3-methylbut-2-enyl-diphosphate synthase: ispG (JGUZn3_19190). Alternatively: 1-Hydroxy-2-methyl-2-butenyl 4-diphosphate + H2O + Oxidized flavodoxin <=> 2-C-Methyl-D-erythritol 2,4-cyclodiphosphate + Reduced flavodoxin (R10859, EC 1.17.7.3). Catalysed by (E)-4-hydroxy-3-methylbut-2-enyl-diphosphate synthase: ispG.
(7) 1-Hydroxy-2-methyl-2-butenyl 4-diphosphate <=> Isopentenyl diphosphate. 1-Hydroxy-2-methyl-2-butenyl 4-diphosphate + 2 Reduced ferredoxin + 2 H+ <=> Isopentenyl diphosphate + 2 Oxidized ferredoxin + H2O (R05884, EC 1.17.7.4). Catalysed by 4-hydroxy-3-methylbut-2-en-1-yl diphosphate reductase: ispH (JGUZn3_00820).
(8) Isopentenyl diphosphate <=> Dimethylallyl diphosphate. Reaction R01123. No gene is listed for this step.

## Citrate cycle (TCA cycle, Krebs cycle) (module M00009, partly present)
(1) Acetyl-CoA + Oxaloacetate <=> Citrate. Reaction R00351 (aarA), as in step 1 of module M00010.
(2) Citrate <=> Isocitrate. Reaction R01325 (acn), as in step 2 of module M00010. Then: Reaction R01900 (acn), as in step 2 of module M00010. Alternatively: Reaction R01324 (acn), as in step 2 of module M00010.
(3) Isocitrate <=> 2-Oxoglutarate. Reaction R00709 (icd), as in step 3 of module M00010.
(4) 2-Oxoglutarate + Enzyme N6-(lipoyl)lysine => [Dihydrolipoyllysine-residue succinyltransferase] S-succinyldihydrolipoyllysine. 2-Oxoglutarate + Thiamin diphosphate <=> 3-Carboxy-1-hydroxypropyl-ThPP + CO2 (R00621, EC 1.2.4.2). Catalysed by 2-oxoglutarate dehydrogenase E1 component: sucA (JGUZn3_04300). Then: 3-Carboxy-1-hydroxypropyl-ThPP + Enzyme N6-(lipoyl)lysine <=> [Dihydrolipoyllysine-residue succinyltransferase] S-succinyldihydrolipoyllysine + Thiamin diphosphate (R03316, EC 1.2.4.2). Catalysed by 2-oxoglutarate dehydrogenase E1 component: sucA. Alternatively: 2-Oxoglutarate + Enzyme N6-(lipoyl)lysine <=> [Dihydrolipoyllysine-residue succinyltransferase] S-succinyldihydrolipoyllysine + CO2 (R01700, EC 1.2.4.2). Catalysed by 2-oxoglutarate dehydrogenase E1 component: sucA.
(5) [Dihydrolipoyllysine-residue succinyltransferase] S-succinyldihydrolipoyllysine => Succinyl-CoA + Enzyme N6-(dihydrolipoyl)lysine. Succinyl-CoA + Enzyme N6-(dihydrolipoyl)lysine <=> CoA + [Dihydrolipoyllysine-residue succinyltransferase] S-succinyldihydrolipoyllysine (R02570, EC 2.3.1.61). Catalysed by 2-oxoglutarate dehydrogenase E2 component (dihydrolipoamide succinyltransferase): sucB (JGUZn3_04290).
(6) Enzyme N6-(dihydrolipoyl)lysine <=> Enzyme N6-(lipoyl)lysine. Enzyme N6-(dihydrolipoyl)lysine + NAD+ <=> Enzyme N6-(lipoyl)lysine + NADH + H+ (R07618, EC 1.8.1.4). Catalysed by dihydrolipoyl dehydrogenase: sthA.
(7) Succinyl-CoA <=> Succinate. Succinyl-CoA + Acetate <=> Acetyl-CoA + Succinate (R10343, EC 2.8.3.18). Catalysed by succinyl-CoA:acetate CoA-transferase: JGUZn3_00860.
(8) Succinate <=> Fumarate. Reaction R02164. No gene is listed for this step.
(9) Fumarate <=> (S)-Malate. Reaction R01082. No gene is listed for this step.
(10) (S)-Malate <=> Oxaloacetate. Reaction R00342 or R00361. No gene is listed for this step.

## Shikimate pathway, phosphoenolpyruvate + erythrose-4P => chorismate (module M00022, partly present)
(1) Phosphoenolpyruvate + D-Erythrose 4-phosphate <=> 2-Dehydro-3-deoxy-D-arabino-heptonate 7-phosphate. Phosphoenolpyruvate + D-Erythrose 4-phosphate + H2O <=> 2-Dehydro-3-deoxy-D-arabino-heptonate 7-phosphate + Orthophosphate (R01826, EC 2.5.1.54). Catalysed by 3-deoxy-7-phosphoheptulonate synthase: aroH (JGUZn3_22730).
(2) 2-Dehydro-3-deoxy-D-arabino-heptonate 7-phosphate <=> 3-Dehydroquinate. Reaction R03083. No gene is listed for this step.
(3) 3-Dehydroquinate <=> 3-Dehydroshikimate. 3-Dehydroquinate <=> 3-Dehydroshikimate + H2O (R03084, EC 4.2.1.10). Catalysed by 3-dehydroquinate dehydratase II: aroQ (JGUZn3_08460).
(4) 3-Dehydroshikimate <=> Shikimate. Shikimate + NADP+ <=> 3-Dehydroshikimate + NADPH + H+ (R02413, EC 1.1.1.25). Catalysed by shikimate dehydrogenase: aroE (JGUZn3_14450).
(5) Shikimate <=> Shikimate 3-phosphate. ATP + Shikimate <=> ADP + Shikimate 3-phosphate (R02412, EC 2.7.1.71). Catalysed by shikimate kinase: aroK (JGUZn3_23610).
(6) Shikimate 3-phosphate <=> 5-O-(1-Carboxyvinyl)-3-phosphoshikimate. Phosphoenolpyruvate + Shikimate 3-phosphate <=> Orthophosphate + 5-O-(1-Carboxyvinyl)-3-phosphoshikimate (R03460, EC 2.5.1.19). Catalysed by 3-phosphoshikimate 1-carboxyvinyltransferase: aroA (JGUZn3_18800).
(7) 5-O-(1-Carboxyvinyl)-3-phosphoshikimate <=> Chorismate. 5-O-(1-Carboxyvinyl)-3-phosphoshikimate <=> Chorismate + Orthophosphate (R01714, EC 4.2.3.5). Catalysed by chorismate synthase: aroC_1 (JGUZn3_08150).

## De novo pyrimidine biosynthesis, glutamine (+ PRPP) => UMP (module M00051, partly present)
(1) L-Glutamine <=> Carbamoyl phosphate. 2 ATP + L-Glutamine + HCO3- + H2O <=> 2 ADP + Orthophosphate + L-Glutamate + Carbamoyl phosphate (R00575, EC 6.3.5.5). Catalysed by carbamoyl-phosphate synthase large subunit: carB (JGUZn3_00050); carbamoyl-phosphate synthase small subunit: carA (JGUZn3_00040).
(2) Carbamoyl phosphate <=> N-Carbamoyl-L-aspartate. Carbamoyl phosphate + L-Aspartate <=> Orthophosphate + N-Carbamoyl-L-aspartate (R01397, EC 2.1.3.2). Catalysed by aspartate carbamoyltransferase catalytic subunit: pyrB (JGUZn3_22970).
(3) N-Carbamoyl-L-aspartate <=> (S)-Dihydroorotate. (S)-Dihydroorotate + H2O <=> N-Carbamoyl-L-aspartate (R01993, EC 3.5.2.3). Catalysed by dihydroorotase: allB_2 (JGUZn3_16060), pyrC (JGUZn3_22980).
(4) (S)-Dihydroorotate <=> Orotate. (S)-Dihydroorotate + Quinone <=> Orotate + Hydroquinone (R01868, EC 1.3.5.2). Catalysed by dihydroorotate dehydrogenase: pyrD (JGUZn3_18970).
(5) Orotate + 5-Phospho-alpha-D-ribose 1-diphosphate <=> Orotidine 5'-phosphate. Orotidine 5'-phosphate + Diphosphate <=> Orotate + 5-Phospho-alpha-D-ribose 1-diphosphate (R01870, EC 2.4.2.10). Catalysed by orotate phosphoribosyltransferase: pyrE (JGUZn3_00910).
(6) Orotidine 5'-phosphate <=> UMP. Orotidine 5'-phosphate <=> UMP + CO2 (R00965, EC 4.1.1.23). Catalysed by orotidine-5'-phosphate decarboxylase: pyrF (JGUZn3_03880).

## Thiamine biosynthesis, prokaryotes, AIR (+ DXP/glycine) => TMP/TPP (module M00895, partly present)
(1) Sulfur-carrier protein <=> Adenylyl-[sulfur-carrier protein]. Reaction R07459. No gene is listed for this step.
(2) Adenylyl-[sulfur-carrier protein] <=> Thiocarboxy-[sulfur-carrier protein]. Reaction R07461. No gene is listed for this step.
(3) New starting compound: Glycine <=> Iminoglycine. Glycine + Oxygen <=> Iminoglycine + Hydrogen peroxide (R07463, EC 1.4.3.19). Catalysed by glycine oxidase: mnmC (JGUZn3_11420).
(4) 1-Deoxy-D-xylulose 5-phosphate + Iminoglycine + Thiocarboxy-[sulfur-carrier protein] <=> 2-[(2R,5Z)-2-Carboxy-4-methylthiazol-5(2H)-ylidene]ethyl phosphate. 1-Deoxy-D-xylulose 5-phosphate + Iminoglycine + Thiocarboxy-[sulfur-carrier protein] <=> 2-[(2R,5Z)-2-Carboxy-4-methylthiazol-5(2H)-ylidene]ethyl phosphate + Sulfur-carrier protein + 2 H2O (R10247, EC 2.8.1.10). Catalysed by thiazole synthase: thiG (JGUZn3_11400).
(5) 2-[(2R,5Z)-2-Carboxy-4-methylthiazol-5(2H)-ylidene]ethyl phosphate <=> 2-(2-Carboxy-4-methylthiazol-5-yl)ethyl phosphate. Reaction R09977. No gene is listed for this step.
(6) New starting compound: Aminoimidazole ribotide <=> 4-Amino-2-methyl-5-(phosphooxymethyl)pyrimidine. Aminoimidazole ribotide + S-Adenosyl-L-methionine <=> 4-Amino-2-methyl-5-(phosphooxymethyl)pyrimidine + 5'-Deoxyadenosine + L-Methionine + Formate + CO (R03472, EC 4.1.99.17). Catalysed by phosphomethylpyrimidine synthase: thiC (JGUZn3_11380).
(7) 4-Amino-2-methyl-5-(phosphooxymethyl)pyrimidine <=> 4-Amino-5-hydroxymethyl-2-methylpyrimidine diphosphate. ATP + 4-Amino-2-methyl-5-(phosphooxymethyl)pyrimidine <=> ADP + 4-Amino-5-hydroxymethyl-2-methylpyrimidine diphosphate (R04509, EC 2.7.4.7). Catalysed by hydroxymethylpyrimidine/phosphomethylpyrimidine kinase: thiD (JGUZn3_18260).
(8) 4-Amino-5-hydroxymethyl-2-methylpyrimidine diphosphate + 2-(2-Carboxy-4-methylthiazol-5-yl)ethyl phosphate <=> Thiamin monophosphate. 4-Amino-5-hydroxymethyl-2-methylpyrimidine diphosphate + 2-(2-Carboxy-4-methylthiazol-5-yl)ethyl phosphate <=> Thiamin monophosphate + Diphosphate + CO2 (R10712, EC 2.5.1.3). Catalysed by thiamine-phosphate pyrophosphorylase: thiE_1 (JGUZn3_11390), thiE_2 (JGUZn3_18100).
(9) Thiamin monophosphate <=> Thiamin diphosphate. ATP + Thiamin monophosphate <=> ADP + Thiamin diphosphate (R00617, EC 2.7.4.16). Catalysed by thiamine-monophosphate kinase: thiL (JGUZn3_16830).

## Ubiquinone biosynthesis, prokaryotes, chorismate (+ polyprenyl-PP) => ubiquinol (module M00117, partly present)
(1) Chorismate <=> 4-Hydroxybenzoate. 4-Hydroxybenzoate + Pyruvate <=> Chorismate (R01302, EC 4.1.3.40). Catalysed by chorismate lyase: ubiC (JGUZn3_19030).
(2) 4-Hydroxybenzoate + all-trans-Polyprenyl diphosphate <=> 4-Hydroxy-3-polyprenylbenzoate. all-trans-Polyprenyl diphosphate + 4-Hydroxybenzoate <=> 4-Hydroxy-3-polyprenylbenzoate + Diphosphate (R05000, EC 2.5.1.39). Catalysed by 4-hydroxybenzoate polyprenyltransferase: ubiA (JGUZn3_07900).
(3) 4-Hydroxy-3-polyprenylbenzoate <=> 2-Polyprenylphenol. Reaction R04985. No gene is listed for this step.
(4) 2-Polyprenylphenol <=> 2-Polyprenyl-6-hydroxyphenol. Reaction R08768. No gene is listed for this step.
(5) 2-Polyprenyl-6-hydroxyphenol <=> 2-Polyprenyl-6-methoxyphenol. 2-Polyprenyl-6-hydroxyphenol + S-Adenosyl-L-methionine <=> 2-Polyprenyl-6-methoxyphenol + S-Adenosyl-L-homocysteine (R08769, EC 2.1.1.222). Catalysed by 2-polyprenyl-6-hydroxyphenyl methylase / 3-demethylubiquinone-9 3-methyltransferase: ubiG (JGUZn3_19230).
(6) 2-Polyprenyl-6-methoxyphenol <=> 2-Methoxy-6-all-trans-polyprenyl-1,4-benzoquinol. Reaction R12658. No gene is listed for this step.
(7) 2-Methoxy-6-all-trans-polyprenyl-1,4-benzoquinol <=> 5-Methoxy-2-methyl-3-(all-trans-polyprenyl)benzene-1,4-diol. S-Adenosyl-L-methionine + 2-Methoxy-6-all-trans-polyprenyl-1,4-benzoquinol <=> S-Adenosyl-L-homocysteine + 5-Methoxy-2-methyl-3-(all-trans-polyprenyl)benzene-1,4-diol (R09737, EC 2.1.1.201). Catalysed by demethylmenaquinone methyltransferase / 2-methoxy-6-polyprenyl-1,4-benzoquinol methylase: ubiE_2 (JGUZn3_17330).
(8) 5-Methoxy-2-methyl-3-(all-trans-polyprenyl)benzene-1,4-diol <=> 3-Demethylubiquinol. Reaction R12067. No gene is listed for this step.
(9) 3-Demethylubiquinol <=> Ubiquinol. S-Adenosyl-L-methionine + 3-Demethylubiquinol <=> S-Adenosyl-L-homocysteine + Ubiquinol (R12657, EC 2.1.1.64). Catalysed by 2-polyprenyl-6-hydroxyphenyl methylase / 3-demethylubiquinone-9 3-methyltransferase: ubiG.

## Pyridoxal phosphate biosynthesis, erythrose-4P => pyridoxal-P (module M00124, partly present)
(1) D-Erythrose 4-phosphate <=> 4-Phospho-D-erythronate. Reaction R01825. No gene is listed for this step.
(2) 4-Phospho-D-erythronate <=> 2-Oxo-3-hydroxy-4-phosphobutanoate. Reaction R04210. No gene is listed for this step.
(3) 2-Oxo-3-hydroxy-4-phosphobutanoate <=> O-Phospho-4-hydroxy-L-threonine. O-Phospho-4-hydroxy-L-threonine + 2-Oxoglutarate <=> 2-Oxo-3-hydroxy-4-phosphobutanoate + L-Glutamate (R05085, EC 2.6.1.52). Catalysed by phosphoserine aminotransferase: serC.
(4) O-Phospho-4-hydroxy-L-threonine <=> 2-Amino-3-oxo-4-phosphonooxybutyrate. O-Phospho-4-hydroxy-L-threonine + NAD+ <=> 2-Amino-3-oxo-4-phosphonooxybutyrate + NADH + H+ (R05681, EC 1.1.1.262). Catalysed by 4-hydroxythreonine-4-phosphate dehydrogenase: pdxA (JGUZn3_04260).
(5) 2-Amino-3-oxo-4-phosphonooxybutyrate <=> 3-Amino-2-oxopropyl phosphate. 2-Amino-3-oxo-4-phosphonooxybutyrate <=> 3-Amino-2-oxopropyl phosphate + CO2 (R07406, EC 1.1.1.262). Catalysed by 4-hydroxythreonine-4-phosphate dehydrogenase: pdxA.
(6) 3-Amino-2-oxopropyl phosphate <=> Pyridoxine phosphate. 3-Amino-2-oxopropyl phosphate + 1-Deoxy-D-xylulose 5-phosphate <=> Pyridoxine phosphate + Orthophosphate + 2 H2O (R05838, EC 2.6.99.2). Catalysed by pyridoxine 5-phosphate synthase: pdxJ (JGUZn3_04250).
(7) Pyridoxine phosphate <=> Pyridoxal phosphate. Pyridoxine phosphate + Oxygen <=> Hydrogen peroxide + Pyridoxal phosphate (R00278, EC 1.4.3.5). Catalysed by pyridoxamine 5'-phosphate oxidase: pdxH (JGUZn3_08130).

## Purine degradation, xanthine => urea (module M00546, partly present)
(1) Xanthine <=> Urate. Xanthine + NAD+ + H2O <=> Urate + NADH + H+ (R02103, EC 1.17.1.4). Catalysed by xanthine dehydrogenase small subunit: JGUZn3_21300; xanthine dehydrogenase large subunit: xdhA (JGUZn3_21290).
(2) Urate <=> 5-Hydroxyisourate. Urate + NADH + H+ + Oxygen <=> 5-Hydroxyisourate + NAD+ + H2O (R09514, EC 1.14.13.113). Catalysed by FAD-dependent urate hydroxylase: hpyO (JGUZn3_21310).
(3) 5-Hydroxyisourate <=> 5-Hydroxy-2-oxo-4-ureido-2,5-dihydro-1H-imidazole-5-carboxylate. Reaction R06601. No gene is listed for this step.
(4) 5-Hydroxy-2-oxo-4-ureido-2,5-dihydro-1H-imidazole-5-carboxylate <=> (S)-Allantoin. 5-Hydroxy-2-oxo-4-ureido-2,5-dihydro-1H-imidazole-5-carboxylate <=> (S)-Allantoin + CO2 (R06604, EC 4.1.1.97). Catalysed by 2-oxo-4-hydroxy-4-carboxy-5-ureidoimidazoline decarboxylase: JGUZn3_21370.
(5) (S)-Allantoin <=> Allantoate. (S)-Allantoin + H2O <=> Allantoate (R02425, EC 3.5.2.5). Catalysed by allantoinase: JGUZn3_21360.
(6) Allantoate <=> Urea. Reaction R02422. No gene is listed for this step.

## Adenine ribonucleotide degradation, AMP => Urate (module M00958, partly present)
(1) AMP <=> IMP. Reaction R00181. No gene is listed for this step.
(2) IMP <=> Inosine. Reaction R01126. No gene is listed for this step.
(3) From the substrate of step 1: AMP <=> Adenosine. Reaction R00183. No gene is listed for this step.
(4) Adenosine <=> Inosine. Adenosine + H2O <=> Inosine + Ammonia (R01560, EC 3.5.4.4). Catalysed by purine-nucleoside/S-methyl-5'-thioadenosine phosphorylase / adenosine deaminase: yfiH (JGUZn3_07090).
(5) Inosine <=> Hypoxanthine. Inosine + Orthophosphate <=> Hypoxanthine + alpha-D-Ribose 1-phosphate (R01863, EC 2.4.2.1). Catalysed by purine-nucleoside/S-methyl-5'-thioadenosine phosphorylase / adenosine deaminase: yfiH.
(6) Hypoxanthine <=> Xanthine. Hypoxanthine + NAD+ + H2O <=> Xanthine + NADH + H+ (R01768, EC 1.17.1.4). Catalysed by xanthine dehydrogenase small subunit: JGUZn3_21300; xanthine dehydrogenase large subunit: xdhA.
(7) Xanthine <=> Urate. Reaction R02103 (JGUZn3_21300, xdhA), as in step 1 of module M00546.

## Phenylalanine biosynthesis, chorismate => phenylpyruvate => phenylalanine (module M00024, partly present)
(1) Chorismate <=> Prephenate (R01715, EC 5.4.99.5). Catalysed by chorismate mutase: JGUZn3_00880.
(2) Prephenate <=> Phenylpyruvate. Prephenate <=> Phenylpyruvate + H2O + CO2 (R01373, EC 4.2.1.51). Catalysed by prephenate dehydratase: pheA (JGUZn3_15260).
(3) Phenylpyruvate <=> L-Phenylalanine. L-Phenylalanine + 2-Oxoglutarate <=> Phenylpyruvate + L-Glutamate (R00694, EC 2.6.1.1, 2.6.1.9). Catalysed by aspartate aminotransferase: JGUZn3_19460, JGUZn3_19470; histidinol-phosphate aminotransferase: hisC_1.

## Methionine degradation (module M00035, partly present)
(1) L-Methionine <=> S-Adenosyl-L-methionine. Orthophosphate + Diphosphate + S-Adenosyl-L-methionine <=> ATP + L-Methionine + H2O (R00177, EC 2.5.1.6). Catalysed by S-adenosylmethionine synthetase: metK (JGUZn3_05570).
(2) S-Adenosyl-L-methionine <=> S-Adenosyl-L-homocysteine. S-Adenosyl-L-methionine + DNA cytosine <=> S-Adenosyl-L-homocysteine + 5-Methylcytosine in DNA (R04858, EC 2.1.1.37). Catalysed by DNA (cytosine-5)-methyltransferase 1: JGUZn3_19950, JGUZn3_20620.
(3) S-Adenosyl-L-homocysteine <=> L-Homocysteine. S-Adenosyl-L-homocysteine + H2O <=> Adenosine + L-Homocysteine (R00192, EC 3.13.2.1). Catalysed by adenosylhomocysteinase: ahcY (JGUZn3_01920).
(4) L-Serine + L-Homocysteine <=> L-Cystathionine. Reaction R01290. No gene is listed for this step.

## CMP-KDO biosynthesis, ribulose-5P => CMP-KDO (module M00063, partly present)
(1) D-Ribulose 5-phosphate <=> D-Arabinose 5-phosphate. D-Arabinose 5-phosphate <=> D-Ribulose 5-phosphate (R01530, EC 5.3.1.13). Catalysed by arabinose-5-phosphate isomerase: kdsD (JGUZn3_15740).
(2) D-Arabinose 5-phosphate <=> 3-Deoxy-D-manno-octulosonate 8-phosphate. 3-Deoxy-D-manno-octulosonate 8-phosphate + Orthophosphate <=> Phosphoenolpyruvate + D-Arabinose 5-phosphate + H2O (R03254, EC 2.5.1.55). Catalysed by 2-dehydro-3-deoxyphosphooctonate aldolase (KDO 8-P synthase): kdsA (JGUZn3_14870).
(3) 3-Deoxy-D-manno-octulosonate 8-phosphate <=> 3-Deoxy-D-manno-octulosonate. Reaction R03350. No gene is listed for this step.
(4) 3-Deoxy-D-manno-octulosonate <=> CMP-3-deoxy-D-manno-octulosonate. CTP + 3-Deoxy-D-manno-octulosonate <=> Diphosphate + CMP-3-deoxy-D-manno-octulosonate (R03351, EC 2.7.7.38). Catalysed by 3-deoxy-manno-octulosonate cytidylyltransferase (CMP-KDO synthetase): kdsB (JGUZn3_15250).

## ADP-LDmanHep biosynthesis, sedoheptulose-7P => ADP-LDmanHep (module M00064, partly present)
(1) Sedoheptulose 7-phosphate <=> D-glycero-beta-D-manno-Heptose 7-phosphate. Reaction R05645. No gene is listed for this step.
(2) D-glycero-beta-D-manno-Heptose 7-phosphate <=> D-glycero-beta-D-manno-Heptose 1,7-bisphosphate. ATP + D-glycero-beta-D-manno-Heptose 7-phosphate <=> ADP + D-glycero-beta-D-manno-Heptose 1,7-bisphosphate (R05646, EC 2.7.1.167). Catalysed by D-beta-D-heptose 7-phosphate kinase / D-beta-D-heptose 1-phosphate adenosyltransferase: hldE (JGUZn3_05620).
(3) D-glycero-beta-D-manno-Heptose 1,7-bisphosphate <=> D-glycero-beta-D-manno-Heptose 1-phosphate. Reaction R05647. No gene is listed for this step.
(4) D-glycero-beta-D-manno-Heptose 1-phosphate <=> ADP-D-glycero-beta-D-manno-heptose. ATP + D-glycero-beta-D-manno-Heptose 1-phosphate <=> Diphosphate + ADP-D-glycero-beta-D-manno-heptose (R05644, EC 2.7.7.70). Catalysed by D-beta-D-heptose 7-phosphate kinase / D-beta-D-heptose 1-phosphate adenosyltransferase: hldE.
(5) ADP-D-glycero-beta-D-manno-heptose <=> ADP-L-glycero-beta-D-manno-heptose (R05176, EC 5.1.3.20). Catalysed by ADP-L-glycero-D-manno-heptose 6-epimerase: hldD (JGUZn3_07060).

## C1-unit interconversion, prokaryotes (module M00140, partly present)
(1) Tetrahydrofolate <=> 5,10-Methylenetetrahydrofolate. 5,10-Methylenetetrahydrofolate + Glycine + H2O <=> Tetrahydrofolate + L-Serine (R00945, EC 2.1.2.1). Catalysed by glycine hydroxymethyltransferase: glyA2 (JGUZn3_16990).
(2) 5,10-Methylenetetrahydrofolate <=> 5,10-Methenyltetrahydrofolate. 5,10-Methylenetetrahydrofolate + NADP+ <=> 5,10-Methenyltetrahydrofolate + NADPH (R01220, EC 1.5.1.5). Catalysed by methylenetetrahydrofolate dehydrogenase (NADP+) / methenyltetrahydrofolate cyclohydrolase: folD (JGUZn3_03940).
(3) 5,10-Methenyltetrahydrofolate <=> 10-Formyltetrahydrofolate. 5,10-Methenyltetrahydrofolate + H2O <=> 10-Formyltetrahydrofolate + H+ (R01655, EC 3.5.4.9). Catalysed by methylenetetrahydrofolate dehydrogenase (NADP+) / methenyltetrahydrofolate cyclohydrolase: folD.
(4) 10-Formyltetrahydrofolate <=> Tetrahydrofolate. Reaction R00943. No gene is listed for this step.

## Pantothenate biosynthesis, valine/L-aspartate => pantothenate (module M00119, partly present)
(1) L-Valine <=> 3-Methyl-2-oxobutanoic acid. Reaction R01214 (ilvE), as in step 5 of module M00019.
(2) 3-Methyl-2-oxobutanoic acid <=> 2-Dehydropantoate. 5,10-Methylenetetrahydrofolate + 3-Methyl-2-oxobutanoic acid + H2O <=> Tetrahydrofolate + 2-Dehydropantoate (R01226, EC 2.1.2.11). Catalysed by 3-methyl-2-oxobutanoate hydroxymethyltransferase: panB (JGUZn3_10940).
(3) 2-Dehydropantoate <=> (R)-Pantoate. Reaction R02472. No gene is listed for this step.
(4) New starting compound: L-Aspartate <=> beta-Alanine. Reaction R00489. No gene is listed for this step.
(5) (R)-Pantoate + beta-Alanine <=> Pantothenate. ATP + (R)-Pantoate + beta-Alanine <=> AMP + Diphosphate + Pantothenate (R02473, EC 6.3.2.1). Catalysed by pantoate--beta-alanine ligase: panC (JGUZn3_06260).

## Isoleucine biosynthesis, pyruvate => 2-oxobutanoate (module M00535, partly present)
(1) Pyruvate <=> (R)-2-Methylmalate. Reaction R07399. No gene is listed for this step.
(2) (R)-2-Methylmalate <=> 2-Methylmaleate. (R)-2-Methylmalate <=> 2-Methylmaleate + H2O (R03896, EC 4.2.1.35). Catalysed by 3-isopropylmalate/(R)-2-methylmalate dehydratase large subunit: leuC; 3-isopropylmalate/(R)-2-methylmalate dehydratase small subunit: leuD.
(3) 2-Methylmaleate <=> D-erythro-3-Methylmalate. 2-Methylmaleate + H2O <=> D-erythro-3-Methylmalate (R03898, EC 4.2.1.35). Catalysed by 3-isopropylmalate/(R)-2-methylmalate dehydratase large subunit: leuC; 3-isopropylmalate/(R)-2-methylmalate dehydratase small subunit: leuD.
(4) D-erythro-3-Methylmalate <=> 2-Oxobutanoate. 2-Oxobutanoate + CO2 + NADH + H+ <=> D-erythro-3-Methylmalate + NAD+ (R00994, EC 1.1.1.85). Catalysed by 3-isopropylmalate dehydrogenase: leuB.

## Thiamine salvage pathway, HMP/HET => TMP (module M00899, partly present)
(1) 5-(2-Hydroxyethyl)-4-methylthiazole <=> 4-Methyl-5-(2-phosphooxyethyl)thiazole. Reaction R04448. No gene is listed for this step.
(2) New starting compound: 4-Amino-5-hydroxymethyl-2-methylpyrimidine <=> 4-Amino-2-methyl-5-(phosphooxymethyl)pyrimidine. ATP + 4-Amino-5-hydroxymethyl-2-methylpyrimidine <=> ADP + 4-Amino-2-methyl-5-(phosphooxymethyl)pyrimidine (R03471, EC 2.7.1.49). Catalysed by hydroxymethylpyrimidine/phosphomethylpyrimidine kinase: thiD.
(3) 4-Amino-2-methyl-5-(phosphooxymethyl)pyrimidine <=> 4-Amino-5-hydroxymethyl-2-methylpyrimidine diphosphate. Reaction R04509 (thiD), as in step 7 of module M00895.
(4) 4-Amino-5-hydroxymethyl-2-methylpyrimidine diphosphate + 4-Methyl-5-(2-phosphooxyethyl)thiazole <=> Thiamin monophosphate. 4-Amino-5-hydroxymethyl-2-methylpyrimidine diphosphate + 4-Methyl-5-(2-phosphooxyethyl)thiazole <=> Diphosphate + Thiamin monophosphate (R03223, EC 2.5.1.3). Catalysed by thiamine-phosphate pyrophosphorylase: thiE_1, thiE_2.

## C10-C20 isoprenoid biosynthesis, bacteria (module M00364, partly present)
(1) Dimethylallyl diphosphate + Isopentenyl diphosphate <=> Geranyl diphosphate. Dimethylallyl diphosphate + Isopentenyl diphosphate <=> Diphosphate + Geranyl diphosphate (R01658, EC 2.5.1.1). Catalysed by farnesyl diphosphate synthase: JGUZn3_23520.
(2) Geranyl diphosphate + Isopentenyl diphosphate <=> trans,trans-Farnesyl diphosphate. Geranyl diphosphate + Isopentenyl diphosphate <=> Diphosphate + trans,trans-Farnesyl diphosphate (R02003, EC 2.5.1.10). Catalysed by farnesyl diphosphate synthase: JGUZn3_23520.
(3) trans,trans-Farnesyl diphosphate + Isopentenyl diphosphate <=> Geranylgeranyl diphosphate. Reaction R02061. No gene is listed for this step.

## Polyamine biosynthesis, arginine => agmatine => putrescine => spermidine (module M00133, partly present)
(1) L-Arginine <=> Agmatine. Reaction R00566. No gene is listed for this step.
(2) Agmatine <=> Putrescine. Reaction R01157. No gene is listed for this step.
(3) New starting compound: S-Adenosyl-L-methionine <=> S-Adenosylmethioninamine. S-Adenosyl-L-methionine + H+ <=> S-Adenosylmethioninamine + CO2 (R00178, EC 4.1.1.50). Catalysed by S-adenosylmethionine decarboxylase: speH (JGUZn3_06280).
(4) S-Adenosylmethioninamine + Putrescine <=> Spermidine. S-Adenosylmethioninamine + Putrescine <=> 5'-Methylthioadenosine + Spermidine (R01920, EC 2.5.1.16). Catalysed by spermidine synthase: speE (JGUZn3_06290).

## C4-dicarboxylic acid cycle, NADP - malic enzyme type (module M00172, partly present)
(1) Phosphoenolpyruvate <=> Oxaloacetate. Orthophosphate + Oxaloacetate <=> H2O + Phosphoenolpyruvate + CO2 (R00345, EC 4.1.1.31). Catalysed by phosphoenolpyruvate carboxylase: ppc (JGUZn3_16380).
(2) Oxaloacetate <=> (S)-Malate. Reaction R00343. No gene is listed for this step.
(3) (S)-Malate <=> Pyruvate + CO2. (S)-Malate + NADP+ <=> Pyruvate + CO2 + NADPH + H+ (R00216, EC 1.1.1.40). Catalysed by malate dehydrogenase (oxaloacetate-decarboxylating)(NADP+): maeB (JGUZn3_19360).
(4) Pyruvate <=> Phosphoenolpyruvate. Reaction R00206. No gene is listed for this step.

## UDP-Glc biosynthesis, Glc => UDP-Glc (module M00549, partly present)
(1) alpha-D-Glucose <=> alpha-D-Glucose 6-phosphate. ATP + alpha-D-Glucose <=> ADP + alpha-D-Glucose 6-phosphate (R01786, EC 2.7.1.2). Catalysed by glucokinase: glk (JGUZn3_08920).
(2) alpha-D-Glucose 6-phosphate <=> D-Glucose 1-phosphate. Reaction R00959. No gene is listed for this step.
(3) D-Glucose 1-phosphate <=> UDP-glucose. UTP + D-Glucose 1-phosphate <=> Diphosphate + UDP-glucose (R00289, EC 2.7.7.9). Catalysed by UTP--glucose-1-phosphate uridylyltransferase: gtaB (JGUZn3_19350).

## Galactose degradation, Leloir pathway, galactose => alpha-D-glucose-1P (module M00632, partly present)
(1) D-Galactose <=> alpha-D-Galactose (R10619, EC 5.1.3.3). Catalysed by aldose 1-epimerase: mro (JGUZn3_09860), yphB (JGUZn3_12600).
(2) alpha-D-Galactose <=> alpha-D-Galactose 1-phosphate. Reaction R01092. No gene is listed for this step.
(3) alpha-D-Galactose 1-phosphate + UDP-glucose <=> UDP-alpha-D-galactose + D-Glucose 1-phosphate. Reaction R00955. No gene is listed for this step.
(4) UDP-alpha-D-galactose <=> UDP-glucose. UDP-glucose <=> UDP-alpha-D-galactose (R00291, EC 5.1.3.2). Catalysed by UDP-glucose 4-epimerase: galE (JGUZn3_07360).

## CDP-Abe biosynthesis, Glc-1P => CDP-Abe (module M01030, partly present)
(1) D-Glucose 1-phosphate <=> CDP-glucose. CTP + D-Glucose 1-phosphate <=> Diphosphate + CDP-glucose (R00956, EC 2.7.7.33). Catalysed by glucose-1-phosphate cytidylyltransferase: rfbF (JGUZn3_05740).
(2) CDP-glucose <=> CDP-4-dehydro-6-deoxy-D-glucose. CDP-glucose <=> CDP-4-dehydro-6-deoxy-D-glucose + H2O (R02426, EC 4.2.1.45). Catalysed by CDP-glucose 4,6-dehydratase: rfbG (JGUZn3_05730).
(3) CDP-4-dehydro-6-deoxy-D-glucose <=> CDP-4-dehydro-3,6-dideoxy-D-glucose. Reaction R03391 or R03392. No gene is listed for this step.
(4) CDP-4-dehydro-3,6-dideoxy-D-glucose <=> CDP-abequose. Reaction R08711. No gene is listed for this step.

## Further reactions
- 3-Oxopropanoate <=> 3-Hydroxypropanoate. 3-Hydroxypropanoate + NADP+ <=> 3-Oxopropanoate + NADPH + H+ (R09289, EC 1.1.1.-). Catalysed by 3-hydroxypropanoate dehydrogenase: rutE (JGUZn3_02590).
- Acetaldehyde <=> Acetyl-CoA. Acetaldehyde + CoA + NAD+ <=> Acetyl-CoA + NADH + H+ (R00228, EC 1.2.1.10). Catalysed by acetaldehyde dehydrogenase (acetylating): adhE (JGUZn3_01940).
- 2-Oxoglutarate <=> L-Glutamate. L-Glutamate + NADP+ + H2O <=> 2-Oxoglutarate + Ammonia + NADPH + H+ (R00248, EC 1.4.1.13). Catalysed by glutamate synthase (NADPH) large chain: gltB_2 (JGUZn3_15980); glutamate synthase (NADPH) small chain: gltD (JGUZn3_15970).
- 5'-Methylthioadenosine <=> S-Methyl-5-thio-D-ribose 1-phosphate. 5'-Methylthioadenosine + Orthophosphate <=> Adenine + S-Methyl-5-thio-D-ribose 1-phosphate (R01402, EC 2.4.2.28). Catalysed by 5'-methylthioadenosine phosphorylase: mtnP (JGUZn3_13020); purine-nucleoside/S-methyl-5'-thioadenosine phosphorylase / adenosine deaminase: yfiH.
- Geranylgeranyl diphosphate <=> Prephytoene diphosphate. 2 Geranylgeranyl diphosphate <=> Diphosphate + Prephytoene diphosphate (R02065, EC 2.5.1.32). Catalysed by 15-cis-phytoene synthase: JGUZn3_21560.
- Prephytoene diphosphate <=> 15-cis-Phytoene. Prephytoene diphosphate <=> Diphosphate + 15-cis-Phytoene (R04218, EC 2.5.1.32). Catalysed by 15-cis-phytoene synthase: JGUZn3_21560.
- 5-Oxopentanoate <=> Glutarate. 5-Oxopentanoate + NAD+ + H2O <=> Glutarate + NADH + H+ (R02401, EC 1.2.1.20). Catalysed by succinate-semialdehyde dehydrogenase / glutarate-semialdehyde dehydrogenase: gabD1_1 (JGUZn3_07830).
- 2-Phosphoglycolate <=> Glycolate. 2-Phosphoglycolate + H2O <=> Glycolate + Orthophosphate (R01334, EC 3.1.3.18). Catalysed by phosphoglycolate phosphatase: gph_2 (JGUZn3_16940).
- Guanosine <=> alpha-D-Ribose 1-phosphate. Guanosine + Orthophosphate <=> Guanine + alpha-D-Ribose 1-phosphate (R02147, EC 2.4.2.1). Catalysed by purine-nucleoside/S-methyl-5'-thioadenosine phosphorylase / adenosine deaminase: yfiH.
- Demethylmenaquinol <=> Menaquinol. Demethylmenaquinol + S-Adenosyl-L-methionine <=> Menaquinol + S-Adenosyl-L-homocysteine (R09736, EC 2.1.1.163). Catalysed by demethylmenaquinone methyltransferase / 2-methoxy-6-polyprenyl-1,4-benzoquinol methylase: ubiE_2.
- D-Xylulose <=> D-Xylulose 5-phosphate. ATP + D-Xylulose <=> ADP + D-Xylulose 5-phosphate (R01639, EC 2.7.1.17). Catalysed by xylulokinase: xylB (JGUZn3_01200).
